One subsystem of SRR9222152.asm1 (Gibbons-Lab/2021_microbiome_course_data), a genome-scale metabolic model of an organism or community that the file does not name: 44 reactions and 26 genes.
The model file names no subsystems; reactions are grouped by the subsystem or pathway that their identifiers have in BiGG, VMH, KEGG or MetaCyc, so a group may be only a fragment of its pathway.

reaction | equation | compartment | EC | gene rule | PMID
L arabinitol transport via passive diffusion | L Arabinitol [extracellular space] <=> L Arabinitol [cytosol] | several | - | - | -
Acetaldehyde reversible transport | Acetaldehyde [extracellular space] <=> Acetaldehyde [cytosol] | several | - | none (spontaneous) | -
Transport of N-Acetyl-L-Glutamate, Diffusion | N-Acetyl-L-glutamate [cytosol] <=> N-Acetyl-L-glutamate [extracellular space] | several | - | - | -
L alanine reversible transport via proton symport | L-Alanine [extracellular space] + H+ [extracellular space] => L-Alanine [cytosol] + H+ [cytosol] | several | - | k141_219_40 | -
Alanine-Sodium symporter | L-Alanine [extracellular space] + Sodium [extracellular space] => L-Alanine [cytosol] + Sodium [cytosol] | several | - | k141_1466_24 or k141_219_35 or k141_219_40 or k141_917_118 | -
L arganine reversible transport via proton symport | L-Arginine [extracellular space] + H+ [extracellular space] => L-Arginine [cytosol] + H+ [cytosol] | several | - | k141_917_118 | -
ARGtiDF | L-Arginine [extracellular space] <=> L-Arginine [cytosol] | several | - | k141_917_118 | -
L-asparagine transport in via sodium symport | L-Asparagine [extracellular space] + Sodium [extracellular space] => L-Asparagine [cytosol] + Sodium [cytosol] | several | - | k141_219_35 | -
Benzoate transport (diffusion) | Benzoate [extracellular space] <=> Benzoate [cytosol] | several | - | none (spontaneous) | -
CAATPS | ATP [cytosol] + 2 Calcium [cytosol] + H2O [cytosol] => ADP [cytosol] + 2 Calcium [extracellular space] + H+ [extracellular space] + Phosphate [cytosol] | several | - | k141_1319_218 | -
CO2 transporter via diffusion | CO2 [extracellular space] <=> CO2 [cytosol] | several | - | k141_254_96 (can also be spontaneous) | -
Cytidine transport in via sodium symport | Cytidine [extracellular space] + Sodium [extracellular space] => Cytidine [cytosol] + Sodium [cytosol] | several | - | k141_254_86 | -
Deoxyadenosine transport in via proton symport | Deoxyadenosine [extracellular space] + H+ [extracellular space] => Deoxyadenosine [cytosol] + H+ [cytosol] | several | - | k141_254_86 | -
Deoxycytidine transport in via proton symport | Deoxycytidine [extracellular space] + H+ [extracellular space] => Deoxycytidine [cytosol] + H+ [cytosol] | several | - | k141_254_86 | -
Deoxyribose transport via ABC system | ATP [cytosol] + Deoxyribose [extracellular space] + H2O [cytosol] => ADP [cytosol] + Deoxyribose [cytosol] + H+ [cytosol] + Phosphate [cytosol] | several | - | k141_1539_137 | -
Deoxyuridine transport in via proton symport | Deoxyuridine [extracellular space] + H+ [extracellular space] => Deoxyuridine [cytosol] + H+ [cytosol] | several | - | k141_254_86 | -
Iron  II  transport | Fe2+ [extracellular space] => Fe2+ [cytosol] | several | - | k141_1566_41 or k141_1804_20 or k141_2112_11 or k141_2112_115 or k141_584_43 | -
D glucosamine 6 phosphate reversible uniport | D-Glucosamine 6-phosphate [extracellular space] <=> D-Glucosamine 6-phosphate [cytosol] | several | - | - | -
D-glucose transport in via proton symport | D-Glucose [extracellular space] + H+ [extracellular space] => D-Glucose [cytosol] + H+ [cytosol] | several | - | k141_584_18 | -
Glyceraldehyde facilitated diffusion | D-Glyceraldehyde [extracellular space] <=> D-Glyceraldehyde [cytosol] | several | - | k141_254_96 | -
Glycerol transport via channel | Glycerol [cytosol] <=> Glycerol [extracellular space] | several | - | k141_254_96 | -
Glycine reversible transport via proton symport | Glycine [extracellular space] + H+ [extracellular space] => Glycine [cytosol] + H+ [cytosol] | several | - | k141_219_40 | -
Glycine transport via sodium symport | Glycine [extracellular space] + Sodium [extracellular space] => Glycine [cytosol] + Sodium [cytosol] | several | - | k141_1466_24 or k141_219_35 | -
Guanine transport | Guanine [extracellular space] <=> Guanine [cytosol] | several | - | k141_1804_10 | -
H2O transport via diffusion | H2O [extracellular space] <=> H2O [cytosol] | several | - | k141_254_96 (can also be spontaneous) | -
Potassium reversible transport  via proton symport | H+ [extracellular space] + Potassium [extracellular space] => H+ [cytosol] + Potassium [cytosol] | several | - | k141_1866_48 | -
Lactose transport via proton symport | H+ [extracellular space] + Lactose [extracellular space] => H+ [cytosol] + Lactose [cytosol] | several | - | - | -
LYStiDF | L-Lysine [extracellular space] <=> L-Lysine [cytosol] | several | - | k141_917_118 | -
D mannose transport in via proton symport | H+ [extracellular space] + D-Mannose [extracellular space] => H+ [cytosol] + D-Mannose [cytosol] | several | - | k141_1866_52 | -
Nicotinic acid transport | Nicotinate [extracellular space] <=> Nicotinate [cytosol] | several | - | - | -
Sodium proton antiporter  HNA is 11 | H+ [extracellular space] + Sodium [cytosol] => H+ [cytosol] + Sodium [extracellular space] | several | - | k141_1227_69 or k141_150_24 or k141_178_47 or k141_1954_74 or k141_1954_75 or k141_444_6 | -
Nicotinamide acid uptake | Nicotinamide [extracellular space] <=> Nicotinamide [cytosol] | several | - | - | -
NO transport (diffusion) | Nitric oxide [extracellular space] <=> Nitric oxide [cytosol] | several | - | - | -
Ornithine transport via diffusion | Ornithine [extracellular space] <=> Ornithine [cytosol] | several | - | k141_917_118 | -
Phenylacetaldehyde transport  extracellular | Phenylacetaldehyde [cytosol] <=> Phenylacetaldehyde [extracellular space] | several | - | - | -
Heme transport | Protoheme [extracellular space] <=> Protoheme [cytosol] | several | - | - | -
L proline reversible transport via proton symport | H+ [extracellular space] + L-Proline [extracellular space] => H+ [cytosol] + L-Proline [cytosol] | several | - | k141_1975_16 | -
Succinate transport via proton symport | H+ [extracellular space] + Succinate [extracellular space] => H+ [cytosol] + Succinate [cytosol] | several | - | k141_1539_83 | -
Thymidine transport in via sodium symport | Sodium [extracellular space] + Thymidine [extracellular space] => Sodium [cytosol] + Thymidine [cytosol] | several | - | k141_254_86 | -
Thymine reversible transport via facilated diffusion | Thymine [extracellular space] <=> Thymine [cytosol] | several | - | k141_1804_10 | -
Uracil transport via facilated diffusion | Uracil [extracellular space] <=> Uracil [cytosol] | several | - | k141_1804_10 | -
Urea transport via facilitate diffusion | Urea [extracellular space] <=> Urea [cytosol] | several | - | k141_254_96 | -
Uridine transport in via proton symport | H+ [extracellular space] + Uridine [extracellular space] => H+ [cytosol] + Uridine [cytosol] | several | - | k141_254_86 | -
D xylose reversible transport | D-Xylose [extracellular space] <=> D-Xylose [cytosol] | several | - | k141_584_66 | -

Genes: k141_219_40, k141_1466_24, k141_219_35, k141_917_118, k141_1319_218, k141_254_96, k141_254_86, k141_1539_137, k141_1566_41, k141_1804_20, k141_2112_11, k141_2112_115, k141_584_43, k141_584_18, k141_1804_10, k141_1866_48, k141_1866_52, k141_1227_69, k141_150_24, k141_178_47, k141_1954_74, k141_1954_75, k141_444_6, k141_1975_16, k141_1539_83, k141_584_66

Subsystem: Transport, extracellular